One subsystem of AGORA2 Clostridium sporogenes ATCC 15579, a genome-scale metabolic model of Clostridium sporogenes ATCC 15579, version 2.01: 3 reactions and 2 genes.

reaction | equation | compartment | EC | gene rule | PMID
6, 7-Dihydropteridine Reductase | 6,7-dihydrobiopterin + H+ + NADH => NAD+ + 5,6,7,8-tetrahydrobiopterin | cytosol | 1.5.1.34 | 6666666.58973.peg.1486 | -
GTP Cyclohydrolase I | GTP + H2O => 7,8-dihydroneopterin 3-triphosphate(4-) + Formate + H+ | cytosol | 3.5.4.16 | 471871.7.1994_1.peg | -
NADPH:6, 7-Dihydropteridine Oxidoreductase Ec:1.5.1.34 | 6,7-dihydrobiopterin + H+ + NADPH => NADP+ + 5,6,7,8-tetrahydrobiopterin | cytosol | - | 6666666.58973.peg.1486 | -

Genes: 6666666.58973.peg.1486, 471871.7.1994_1.peg

Subsystem: Tetrahydrobiopterin metabolism